Monobactam biosynthesis - Kitasatospora sp. NA04385
KEGG pathway kis00261
Organism: Kitasatospora sp. NA04385 (Prokaryotes > Bacteria > Actinomycetota > Kitasatospora)
Projected from a reference pathway through KEGG orthologs, so not all of it need apply to this organism.
Only part of this genome's gene assignments is listed here.
Class: Metabolism > Biosynthesis of other secondary metabolites

Reactions:
  L-4-Hydroxyphenylglycine + L-Arginine + L-Serine => Nocardicin G. 5 ATP + 3 L-4-Hydroxyphenylglycine + L-Arginine + L-Serine + H2O <=> 5 AMP + 5 Diphosphate + Nocardicin G + L-4-Hydroxyphenylglycyl-L-arginine (R10880). Catalysed by MbtH protein: HUT16_01165, HUT16_02600, HUT16_28060, HUT16_33250.
  Sulfate => Adenylyl sulfate. ATP + Sulfate <=> Diphosphate + Adenylyl sulfate (R00529, EC 2.7.7.4). Catalysed by sulfate adenylyltransferase subunit 2: cysD (HUT16_08455).
  L-Tyrosine + 4-Hydroxyphenylglyoxylate => L-4-Hydroxyphenylglycine + 3-(4-Hydroxyphenyl)pyruvate. 4-Hydroxyphenylglyoxylate + L-Tyrosine <=> L-4-Hydroxyphenylglycine + 3-(4-Hydroxyphenyl)pyruvate (R06626, EC 2.6.1.103). Catalysed by (S)-3,5-dihydroxyphenylglycine transaminase: HUT16_30925, HUT16_31840.
  3-(4-Hydroxyphenyl)pyruvate => (S)-4-Hydroxymandelate. 3-(4-Hydroxyphenyl)pyruvate + Oxygen <=> (S)-4-Hydroxymandelate + CO2 (R06632, EC 1.13.11.46). Catalysed by 4-hydroxymandelate synthase: hppD (HUT16_31070).
  (S)-4-Hydroxymandelate => 4-Hydroxyphenylglyoxylate. (S)-4-Hydroxymandelate + Oxygen <=> 4-Hydroxyphenylglyoxylate + Hydrogen peroxide (R06633, EC 1.1.3.46). Catalysed by 4-hydroxymandelate oxidase: HUT16_31115.
